# Cardiolipin Biosynthesis CL(a-13:0/a-25:0/18:2(9Z,11Z)/i-17:0) (SMP0044945, PW045849)

Organism: Homo sapiens
Category: Metabolite Pathway / Disease

## Steps
1. NADH + Dihydroxyacetone phosphate + Hydrogen Ion => NAD + Glycerol 3-phosphate; catalyst: Glycerol-3-phosphate dehydrogenase [NAD(+)], cytoplasmic (GPD1)
2. Anteisotridecanoyl-CoA + Glycerol 3-phosphate => Coenzyme A + LPA(a-13:0/0:0); catalyst: Glycerol-3-phosphate acyltransferase 1, mitochondrial (GPAM)
3. Anteisopentacosanoyl-CoA + LPA(a-13:0/0:0) => Coenzyme A + PA(a-13:0/a-25:0); catalyst: 1-acyl-sn-glycerol-3-phosphate acyltransferase epsilon (AGPAT5)
4. Cytidine triphosphate + PA(a-13:0/a-25:0) => CDP-DG(a-13:0/a-25:0) + Pyrophosphate; catalyst: Phosphatidate cytidylyltransferase 2 (CDS2); EC 2.7.7.41
5. CDP-DG(a-13:0/a-25:0) + Glycerol 3-phosphate => PGP(a-13:0/a-25:0) + Cytidine monophosphate; catalyst: CDP-diacylglycerol--glycerol-3-phosphate 3-phosphatidyltransferase, mitochondrial (PGS1); EC 2.7.8.5
6. PGP(a-13:0/a-25:0) + Water => PG(a-13:0/a-25:0) + Phosphate; catalyst: Phosphatidylglycerophosphatase and protein-tyrosine phosphatase 1 (PTPMT1)
7. PG(a-13:0/a-25:0) + CDP-DG(18:2(9Z,11Z)/i-17:0) => Cytidine monophosphate + CL(a-13:0/a-25:0/18:2(9Z,11Z)/i-17:0); catalyst: Cardiolipin synthase (CRLS1)

## Linked pathways
Glycolysis via Dihydroxyacetone phosphate

## Proteins
Phosphatidate cytidylyltransferase 2 (CDS2, O95674); Cardiolipin synthase (CRLS1, Q9UJA2); CDP-diacylglycerol--glycerol-3-phosphate 3-phosphatidyltransferase, mitochondrial (PGS1, Q32NB8); Glycerol-3-phosphate acyltransferase 1, mitochondrial (GPAM, Q9HCL2); Glycerol-3-phosphate dehydrogenase [NAD(+)], cytoplasmic (GPD1, P21695); Phosphatidylglycerophosphatase and protein-tyrosine phosphatase 1 (PTPMT1, Q8WUK0); 1-acyl-sn-glycerol-3-phosphate acyltransferase epsilon (AGPAT5, Q9NUQ2)

## Metabolites
Anteisopentacosanoyl-CoA; Anteisotridecanoyl-CoA; CDP-DG(18:2(9Z,11Z)/i-17:0); CDP-DG(a-13:0/a-25:0); CL(a-13:0/a-25:0/18:2(9Z,11Z)/i-17:0); Coenzyme A; Cytidine monophosphate; Cytidine triphosphate; Dihydroxyacetone phosphate; Glycerol 3-phosphate; Hydrogen Ion; LPA(a-13:0/0:0); NAD; NADH; PA(a-13:0/a-25:0); PG(a-13:0/a-25:0); PGP(a-13:0/a-25:0); Phosphate; Pyrophosphate; Water

## Description
Cardiolipin (CL) is an important component of the inner mitochondrial membrane where it constitutes about 20% of the total lipid composition. It is essential for the optimal function of numerous enzymes that are involved in mitochondrial energy metabolism. (Wikipedia) Cardiolipin biosynthesis occurs mainly in the mitochondria, but there also exists an alternative synthesis route for CDP-diacylglycerol that takes place in the endoplasmic reticulum. This second route may supplement this pathway. All membrane-localized enzymes are coloured dark green in the image. First, dihydroxyacetone phosphate (or glycerone phosphate) from glycolysis is used by the cytosolic enzyme glycerol-3-phosphate dehydrogenase [NAD(+)] to synthesize sn-glycerol 3-phosphate. Second, the mitochondrial outer membrane enzyme glycerol-3-phosphate acyltransferase esterifies an acyl-group to the sn-1 position of sn-glycerol 3-phosphate to form 1-acyl-sn-glycerol 3-phosphate (lysophosphatidic acid or LPA). Third, the enzyme 1-acyl-sn-glycerol-3-phosphate acyltransferase converts LPA into phosphatidic acid (PA or 1,2-diacyl-sn-glycerol 3-phosphate) by esterifying an acyl-group to the sn-2 position of the glycerol backbone. PA is then transferred to the inner mitochondrial membrane to continue cardiolipin synthesis. Fourth, magnesium-dependent phosphatidate cytidylyltransferase catalyzes the conversion of PA into CDP-diacylglycerol. Fifth, CDP-diacylglycerol--glycerol-3-phosphate 3-phosphatidyltransferase synthesizes phosphatidylglycerophosphate (PGP). Sixth, phosphatidylglycerophosphatase and protein-tyrosine phosphatase dephosphorylates PGP to form phosphatidylglycerol (PG). Last, cardiolipin synthase catalyzes the synthesis of cardiolipin by transferring a phosphatidyl group from a second CDP-diacylglycerol to PG. It requires a divalent metal cation cofactor. Newly synthesized cardiolipins undergo remodeling, a process carried out by the enzyme tafazzin. A mutated tafazzin gene disrupts this post-synthetic remodeling and causes Barth syndrome (BTHS), an X-linked human disease (PMID: 16973164). BTHS patients seem to lack acyl specificity and consequently, many potential cardiolipin species can exist (PMID: 16226238).

## References
PMID 16678169, PMID 21173190, PMID 22409430, PMID 18238778, PMID 16460752, PMID 24549054, PMID 7772607, PMID 14702039, PMID 17974005